Metabolic pathways - Myxocyprinus asiaticus (Chinese sucker) (part 9 of 14)
KEGG pathway masi01100
Organism: Myxocyprinus asiaticus (Chinese sucker) (Eukaryotes > Animals > Fishes > Cypriniformes)
Projected from a reference pathway through KEGG orthologs, so not all of it need apply to this organism.

Further reactions
  Folinic acid <=> 5,10-Methenyltetrahydrofolate. ATP + Folinic acid + H+ <=> ADP + Orthophosphate + 5,10-Methenyltetrahydrofolate (R02301, EC 6.3.3.2). Catalysed by 5-formyltetrahydrofolate cyclo-ligase: mthfs (127449124).
  5,10-Methenyltetrahydrofolate <=> 5-Formiminotetrahydrofolate. 5-Formiminotetrahydrofolate + H+ <=> 5,10-Methenyltetrahydrofolate + Ammonia (R02302, EC 4.3.1.4). Catalysed by glutamate formiminotransferase / formiminotetrahydrofolate cyclodeaminase: ftcd.
  Tetrahydrofolate <=> 10-Formyltetrahydrofolate. L-Methionyl-tRNA + 10-Formyltetrahydrofolate <=> Tetrahydrofolate + N-Formylmethionyl-tRNA (R03940, EC 2.1.2.9). Catalysed by methionyl-tRNA formyltransferase: mtfmt (127414613).
  Tetrahydrofolate <=> 5,10-Methenyltetrahydrofolate. 5'-Phosphoribosylglycinamide + 5,10-Methenyltetrahydrofolate + H2O <=> 5'-Phosphoribosyl-N-formylglycinamide + Tetrahydrofolate (R04326, EC 2.1.2.2). Catalysed by phosphoribosylamine--glycine ligase / phosphoribosylglycinamide formyltransferase / phosphoribosylformylglycinamidine cyclo-ligase: 127443362, gart.
  Folate <=> Tetrahydrofolate. Tetrahydrofolate + 2 NADP+ <=> Folate + 2 NADPH + 2 H+ (R00940, EC 1.5.1.3). Catalysed by dihydrofolate reductase: zgc:153031, dhfr.
  Dihydrofolate <=> Folate. Dihydrofolate + NADP+ <=> Folate + NADPH + H+ (R02236, EC 1.5.1.3). Catalysed by dihydrofolate reductase: zgc:153031, dhfr.
  L-Methionine <=> 4-Methylthio-2-oxobutanoic acid. L-Methionine + H2O + Oxygen <=> 4-Methylthio-2-oxobutanoic acid + Ammonia + Hydrogen peroxide (R00648, EC 1.4.3.2). Catalysed by L-amino-acid oxidase: 127421781, il4i1.
  Methanethiol <=> Hydrogen sulfide. Methanethiol + Oxygen + H2O <=> Hydrogen sulfide + Formaldehyde + Hydrogen peroxide (R01851, EC 1.8.3.4). Catalysed by methanethiol oxidase: 127452929, 127453994.
  Thiosulfate <=> Sulfite. Thiosulfate + Cyanide ion <=> Sulfite + Thiocyanate (R01931, EC 2.8.1.1). Catalysed by thiosulfate/3-mercaptopyruvate sulfurtransferase: mpst.
  ADP <=> AMP. ADP + H2O <=> AMP + Orthophosphate (R00122, EC 3.6.1.5). Catalysed by apyrase: 127423152, 127426885, 127446095, 127448853, 127452565, entpd3.
  AMP <=> Adenosine. ATP + Adenosine <=> ADP + AMP (R00185, EC 2.7.1.20). Catalysed by adenosine kinase: 127412369, adkb (127423139).
  Adenosine <=> Adenine. Adenosine + Orthophosphate <=> Adenine + alpha-D-Ribose 1-phosphate (R01561, EC 2.4.2.1). Catalysed by purine-nucleoside phosphorylase: pnp6, 127426349, 127427831, 127441355, pnp5b, 127448994, pnp4b, 127453198, 127454004, 127455980; purine-nucleoside/S-methyl-5'-thioadenosine phosphorylase / adenosine deaminase: lacc1, 127448559.
  AMP <=> Adenine. AMP + Diphosphate <=> Adenine + 5-Phospho-alpha-D-ribose 1-diphosphate (R00190, EC 2.4.2.7). Catalysed by adenine phosphoribosyltransferase: aprt (127454312).
  P1,P4-Bis(5'-adenosyl)tetraphosphate <=> ATP. P1,P4-Bis(5'-adenosyl)tetraphosphate + H2O <=> ATP + AMP (R00184, EC 3.6.1.17). Catalysed by bis(5'-nucleosidyl)-tetraphosphatase: 127428813, nudt2 (127430937).
  ATP <=> AMP. ATP + H2O <=> AMP + Diphosphate (R00087, EC 3.6.1.9). Catalysed by ectonucleotide pyrophosphatase/phosphodiesterase family member 1/3: 127410025, 127415792, 127421610.
  ATP <=> 3',5'-Cyclic AMP. ATP <=> 3',5'-Cyclic AMP + Diphosphate (R00089, EC 4.6.1.1). Catalysed by adenylate cyclase 1: 127410376, 127416510, adcy1b, 127442858; adenylate cyclase 2: 127421050, adcy2b, 127452715, 127453613; adenylate cyclase 3: 127409986, 127452518, 127454374; adenylate cyclase 5: 127446873, adcy5; adenylate cyclase 6: 127419028, 127419228, 127419596, 127419944; adenylate cyclase 7: 127444080, 127453675; adenylate cyclase 8: 127410295, 127411253, 127415639, 127440439, 127443123, 127455482; adenylate cyclase 9: 127438523, 127439009, 127450214, adcy9b.
  3',5'-Cyclic AMP <=> AMP. 3',5'-Cyclic AMP + H2O <=> AMP (R00191, EC 3.1.4.17, 3.1.4.53). Catalysed by cAMP-specific phosphodiesterase 4: pde4d (127414694), 127423904, 127425781, 127427639, 127432571, 127433700, 127441055, pde4ca (127441123), 127442471, 127442585, pde4ba (127446337), 127449402, 127449952, 127452095; cGMP-inhibited 3',5'-cyclic phosphodiesterase B: 127410746, 127451979; dual 3',5'-cyclic-AMP and -GMP phosphodiesterase 11: 127447412, 127448343, 127452767, 127454152; calcium/calmodulin-dependent 3',5'-cyclic nucleotide phosphodiesterase: pde1ca, 127434639, 127441635, 127443146, 127447378, 127447914; cGMP-dependent 3',5'-cyclic phosphodiesterase: 127421818, 127430055; high affinity cAMP-specific 3',5'-cyclic phosphodiesterase 7: 127432126, 127434350; high affinity cAMP-specific and IBMX-insensitive 3',5'-cyclic phosphodiesterase 8: 127417432, 127428678, 127430976, pde8a (127455947); cAMP and cAMP-inhibited cGMP 3',5'-cyclic phosphodiesterase 10: 127412503, 127413922; cGMP-inhibited 3',5'-cyclic phosphodiesterase A: 127434819, 127436506.
  dATP <=> dADP. dATP + Pyruvate <=> dADP + Phosphoenolpyruvate (R01138, EC 2.7.1.40). Catalysed by pyruvate kinase: 127416600, pkmb, 127437600, pklr, 127456479.
  dADP <=> dAMP. ATP + dAMP <=> ADP + dADP (R01547, EC 2.7.4.3). Catalysed by adenylate kinase: 127420823, 127424956, 127426422, 127428370, 127436185, 127439665, 127439711, 127441616, 127441992, 127446344, 127449409, ak7b; adenylate kinase: 127426711, 127439987; adenylate/nucleoside-diphosphate kinase: ak9.
  dAMP <=> Deoxyadenosine. dAMP + H2O <=> Deoxyadenosine + Orthophosphate (R02088, EC 3.1.3.5, 3.1.3.89). Catalysed by 5'-nucleotidase: nt5c1bb, 127412163, nt5c1ba, 127413793, 127413820, 127423181, 127424603, 127425746, 127426638, 127432750, 127434013, 127435718, 127437279, 127444310, 127444926; 5'-deoxynucleotidase: 127456683; 5'-nucleotidase: nt5e.
  Deoxyadenosine <=> Deoxyinosine. Deoxyadenosine + H2O <=> Deoxyinosine + Ammonia (R02556, EC 3.5.4.4). Catalysed by adenosine deaminase: 127419522, 127419614; adenosine deaminase CECR1: ada2a, ada2b.
  Deoxyadenosine <=> Adenine. Deoxyadenosine + Orthophosphate <=> Adenine + 2-Deoxy-D-ribose 1-phosphate (R02557, EC 2.4.2.1). Catalysed by purine-nucleoside phosphorylase: pnp6, 127426349, 127427831, 127441355, pnp5b, 127448994, pnp4b, 127453198, 127454004, 127455980.
  dAMP <=> Deoxyadenosine. ATP + Deoxyadenosine <=> ADP + dAMP (R02089, EC 2.7.1.76). Catalysed by deoxycitidine/deoxyadenosine/deoxyguanosine kinase: zgc:110540, dck, 127431143.
  Sulfite <=> Sulfate. Sulfite + Oxygen + H2O <=> Sulfate + Hydrogen peroxide (R00533, EC 1.8.3.1). Catalysed by sulfite oxidase: suox (127428319).
  Hydrogen sulfide <=> S-Sulfanylglutathione. Hydrogen sulfide + Glutathione + Quinone <=> S-Sulfanylglutathione + Hydroquinone (R11929, EC 1.8.5.8). Catalysed by eukaryotic sulfide quinone oxidoreductase: 127436159, 127437418.
  S-Sulfanylglutathione <=> Sulfite. S-Sulfanylglutathione + Oxygen + H2O <=> Glutathione + Sulfite (R08678, EC 1.13.11.18). Catalysed by sulfur dioxygenase: 127453204, 127453665.
  Cob(I)yrinate a,c diamide <=> Adenosyl cobyrinate a,c diamide. Cob(I)yrinate a,c diamide + ATP <=> Adenosyl cobyrinate a,c diamide + Triphosphate (R05220, EC 2.5.1.17). Catalysed by cob(I)alamin adenosyltransferase: 127417043, mmab.
  1-(5'-Phosphoribosyl)-5-amino-4-imidazolecarboxamide <=> 5-Amino-4-imidazolecarboxyamide. 1-(5'-Phosphoribosyl)-5-amino-4-imidazolecarboxamide + Diphosphate <=> 5-Amino-4-imidazolecarboxyamide + 5-Phospho-alpha-D-ribose 1-diphosphate (R04378, EC 2.4.2.7). Catalysed by adenine phosphoribosyltransferase: aprt.
  Hypoxanthine <=> Deoxyinosine. Deoxyinosine + Orthophosphate <=> Hypoxanthine + 2-Deoxy-D-ribose 1-phosphate (R02748, EC 2.4.2.1). Catalysed by purine-nucleoside phosphorylase: pnp6, 127426349, 127427831, 127441355, pnp5b, 127448994, pnp4b, 127453198, 127454004, 127455980.
  IMP <=> Hypoxanthine. IMP + Diphosphate <=> Hypoxanthine + 5-Phospho-alpha-D-ribose 1-diphosphate (R01132, EC 2.4.2.8). Catalysed by hypoxanthine phosphoribosyltransferase: hprt1, 127418275, hprt1l, 127437473.
  IMP <=> GMP. IMP + Ammonia + NADP+ <=> GMP + NADPH + H+ (R01134, EC 1.7.1.7). Catalysed by GMP reductase: 127421137, 127425747, 127430659, gmpr2 (127454767).
  Dimethylallyl diphosphate <=> tRNA containing 6-isopentenyladenosine. Dimethylallyl diphosphate + tRNA adenine <=> Diphosphate + tRNA containing 6-isopentenyladenosine (R01122, EC 2.5.1.75). Catalysed by tRNA dimethylallyltransferase: trit1 (127421264).
  3-Methyl-2-oxobutanoic acid <=> [Dihydrolipoyllysine-residue (2-methylpropanoyl)transferase] S-(2-methylpropanoyl)dihydrolipoyllysine. 3-Methyl-2-oxobutanoic acid + Enzyme N6-(lipoyl)lysine <=> [Dihydrolipoyllysine-residue (2-methylpropanoyl)transferase] S-(2-methylpropanoyl)dihydrolipoyllysine + CO2 (R01701, EC 1.2.4.4). Catalysed by 2-oxoisovalerate dehydrogenase E1 component subunit alpha: 127417322, 127456123; 2-oxoisovalerate dehydrogenase E1 component subunit beta: 127452639, bckdhb.
  2-Oxobutanoate <=> 2-(alpha-Hydroxypropyl)thiamine diphosphate. 2-Oxobutanoate + Thiamin diphosphate <=> 2-(alpha-Hydroxypropyl)thiamine diphosphate + CO2 (R10996, EC 1.2.4.4). Catalysed by 2-oxoisovalerate dehydrogenase E1 component subunit alpha: 127417322, 127456123; 2-oxoisovalerate dehydrogenase E1 component subunit beta: 127452639, bckdhb.
  2-(alpha-Hydroxypropyl)thiamine diphosphate <=> Enzyme N6-(S-propyldihydrolipoyl)lysine. 2-(alpha-Hydroxypropyl)thiamine diphosphate + Enzyme N6-(lipoyl)lysine <=> Enzyme N6-(S-propyldihydrolipoyl)lysine + Thiamin diphosphate (R10997, EC 1.2.4.4). Catalysed by 2-oxoisovalerate dehydrogenase E1 component subunit alpha: 127417322, 127456123; 2-oxoisovalerate dehydrogenase E1 component subunit beta: 127452639, bckdhb.
  (S)-3-Methyl-2-oxopentanoic acid <=> [Dihydrolipoyllysine-residue (2-methylpropanoyl)transferase] S-(2-methylbutanoyl)dihydrolipoyllysine. (S)-3-Methyl-2-oxopentanoic acid + Enzyme N6-(lipoyl)lysine <=> [Dihydrolipoyllysine-residue (2-methylpropanoyl)transferase] S-(2-methylbutanoyl)dihydrolipoyllysine + CO2 (R04225, EC 1.2.4.4). Catalysed by 2-oxoisovalerate dehydrogenase E1 component subunit alpha: 127417322, 127456123; 2-oxoisovalerate dehydrogenase E1 component subunit beta: 127452639, bckdhb.
  (S)-2-Methylbutanoyl-CoA <=> [Dihydrolipoyllysine-residue (2-methylpropanoyl)transferase] S-(2-methylbutanoyl)dihydrolipoyllysine. (S)-2-Methylbutanoyl-CoA + Enzyme N6-(dihydrolipoyl)lysine <=> CoA + [Dihydrolipoyllysine-residue (2-methylpropanoyl)transferase] S-(2-methylbutanoyl)dihydrolipoyllysine (R03174, EC 2.3.1.168). Catalysed by 2-oxoisovalerate dehydrogenase E2 component (dihydrolipoyl transacylase): 127438338, dbt, 127443066.
  D-Fructose <=> D-Fructose 6-phosphate. ATP + D-Fructose <=> ADP + D-Fructose 6-phosphate (R00760, EC 2.7.1.1). Catalysed by hexokinase: hkdc1, hk1, 127413868, 127413870, 127427042, 127439674.
  D-Fructose <=> D-Fructose 1-phosphate. ATP + D-Fructose <=> ADP + D-Fructose 1-phosphate (R00866, EC 2.7.1.3). Catalysed by ketohexokinase: khk (127455623).
  D-Fructose 1-phosphate <=> Glycerone phosphate. D-Fructose 1-phosphate <=> Glycerone phosphate + D-Glyceraldehyde (R02568, EC 4.1.2.13). Catalysed by fructose-bisphosphate aldolase, class I: aldob, 127417577, 127422347, aldoab, 127429193, 127430309, aldocb, 127450911, aldoaa.
  alpha-D-Glucose <=> beta-D-Glucose (R01602, EC 5.1.3.3). Catalysed by aldose 1-epimerase: galm.
  beta-D-Glucose <=> beta-D-Glucose 6-phosphate. ATP + beta-D-Glucose <=> ADP + beta-D-Glucose 6-phosphate (R01600, EC 2.7.1.1, 2.7.1.2). Catalysed by hexokinase: hkdc1, hk1, 127413868, 127413870, 127427042, 127439674; glucokinase: gck, 127424638.
  beta-D-Glucose <=> beta-D-Glucose 6-phosphate. beta-D-Glucose + ADP <=> beta-D-Glucose 6-phosphate + AMP (R09086, EC 2.7.1.147). Catalysed by ADP-dependent glucokinase: 127411466, 127436063, 127437119, 127455147.
  alpha-D-Glucose <=> Dextrin. Dextrin + H2O <=> D-Glucose + Dextrin (R01791, EC 3.2.1.3). Catalysed by maltase-glucoamylase: 127416901, 127456245.
  alpha-D-Glucose 6-phosphate <=> alpha-D-Glucose. alpha-D-Glucose 6-phosphate + H2O <=> alpha-D-Glucose + Orthophosphate (R01788, EC 3.1.3.9). Catalysed by glucose-6-phosphatase: 127422799, 127422887, 127422888, 127426753, g6pc1a.1 (127426769), 127450058, 127451520.
  (Man)1 (Ser/Thr)1 <=> (GlcNAc)1 (Man)1 (Ser/Thr)1. UDP-N-acetyl-D-glucosamine + G13027 <=> UDP + G13026 (R07619, EC 2.4.1.-). Catalysed by beta-1,2-N-acetylglucosaminyltransferase: 127446376, 127449371.
  CTP <=> CMP. CTP + H2O <=> CMP + Diphosphate (R00515, EC 3.6.1.9, 3.6.1.-). Catalysed by ectonucleotide pyrophosphatase/phosphodiesterase family member 1/3: 127410025, 127415792, 127421610; putative bifunctional nucleoside triphosphate pyrophosphatase / methyltransferase: 127447501, asmtl (127448214).
  CMP <=> Cytidine. CMP + H2O <=> Cytidine + Orthophosphate (R00511, EC 3.1.3.5, 3.1.3.91). Catalysed by 5'-nucleotidase: nt5c1bb, 127412163, nt5c1ba, 127413793, 127413820, 127423181, 127424603, 127425746, 127426638, 127432750, 127434013, 127435718, 127437279, 127444310, 127444926; 5'-nucleotidase: nt5e; 7-methylguanosine nucleotidase: 127421066, nt5c3a (127452539), 127453889.
  Cytidine <=> Uridine. Cytidine + H2O <=> Uridine + Ammonia (R01878, EC 3.5.4.5). Catalysed by cytidine deaminase: 127418848, 127420011, 127426332, cdab (127428242), zgc:103586 (127453807); cytidine deaminase: 127444441, cdadc1 (127445528).
  Malonate <=> Malonyl-CoA. ATP + Malonate + CoA <=> AMP + Diphosphate + Malonyl-CoA (R12300, EC 6.2.1.76, 6.2.1.-). Catalysed by malonyl-CoA/methylmalonyl-CoA synthetase: acsf3.
  Uracil <=> Pseudouridine 5'-phosphate. Uracil + D-Ribose 5-phosphate <=> Pseudouridine 5'-phosphate + H2O (R01055, EC 4.2.1.70). Catalysed by pseudouridylate synthase / pseudouridine kinase: zgc:136858 (127436023).
  CMP <=> Cytidine. ATP + Cytidine <=> ADP + CMP (R00513, EC 2.7.1.48). Catalysed by uridine kinase: 127410054, 127414832, 127419237, 127420487, 127424198, 127424659, uck1 (127429275), 127441090, 127442551.
  CMP <=> Cytidine. UTP + Cytidine <=> UDP + CMP (R00516). Catalysed by uridine kinase: 127410054, 127414832, 127419237, 127420487, 127424198, 127424659, uck1, 127441090, 127442551.
  CMP <=> Cytidine. GTP + Cytidine <=> GDP + CMP (R00517, EC 2.7.1.48). Catalysed by uridine kinase: 127410054, 127414832, 127419237, 127420487, 127424198, 127424659, uck1, 127441090, 127442551.
  CMP <=> Cytidine. dATP + Cytidine <=> dADP + CMP (R01548). Catalysed by uridine kinase: 127410054, 127414832, 127419237, 127420487, 127424198, 127424659, uck1, 127441090, 127442551.
  CMP <=> Cytidine. dGTP + Cytidine <=> dGDP + CMP (R02091). Catalysed by uridine kinase: 127410054, 127414832, 127419237, 127420487, 127424198, 127424659, uck1, 127441090, 127442551.
  CMP <=> Cytidine. dCTP + Cytidine <=> dCDP + CMP (R02371). Catalysed by uridine kinase: 127410054, 127414832, 127419237, 127420487, 127424198, 127424659, uck1, 127441090, 127442551.
  CMP <=> Cytidine. dUTP + Cytidine <=> dUDP + CMP (R02372). Catalysed by uridine kinase: 127410054, 127414832, 127419237, 127420487, 127424198, 127424659, uck1, 127441090, 127442551.
  CTP <=> CDP. CTP + H2O <=> CDP + Orthophosphate (R00569, EC 3.6.1.5). Catalysed by apyrase: 127423152, 127426885, 127446095, 127448853, 127452565, entpd3.
  CDP <=> CMP. ATP + CMP <=> ADP + CDP (R00512, EC 2.7.4.14). Catalysed by UMP-CMP kinase: 127441673, 127442493; UMP-CMP kinase 2, mitochondrial: cmpk2.
  CDP <=> CMP. CDP + H2O <=> CMP + Orthophosphate (R00514, EC 3.6.1.5). Catalysed by apyrase: 127423152, 127426885, 127446095, 127448853, 127452565, entpd3.
  dCTP <=> dCMP. dCTP + H2O <=> dCMP + Diphosphate (R01668, EC 3.6.1.12). Catalysed by dCTP diphosphatase: dctpp1 (127445204).
  UTP <=> UDP. UTP + H2O <=> UDP + Orthophosphate (R00159, EC 3.6.1.5). Catalysed by apyrase: 127423152, 127426885, 127446095, 127448853, 127452565, entpd3.
  dUDP <=> dUMP. ATP + dUMP <=> ADP + dUDP (R02098, EC 2.7.4.9). Catalysed by dTMP kinase: dtymk, 127448758.
  dUMP <=> dCMP. dCMP + H2O <=> dUMP + Ammonia (R01663, EC 3.5.4.12). Catalysed by dCMP deaminase: dctd (127443945).
  L-Lysine + Biotin <=> Biocytin. Biocytin + H2O <=> Biotin + L-Lysine (R01077, EC 3.5.1.12). Catalysed by biotinidase: 127420874.
  D-Proline <=> 1-Pyrroline-2-carboxylate. D-Proline + Oxygen <=> 1-Pyrroline-2-carboxylate + Hydrogen peroxide (R02894, EC 1.4.3.3). Catalysed by D-amino-acid oxidase: dao.2.
  Cadaverine <=> 5-Aminopentanal. Cadaverine + H2O + Oxygen <=> 5-Aminopentanal + Ammonia + Hydrogen peroxide (R06740, EC 1.4.3.21). Catalysed by primary-amine oxidase: 127450781, 127451949.
  (S)-2,3,4,5-Tetrahydropyridine-2-carboxylate <=> L-Pipecolate. L-Pipecolate + Oxygen <=> (S)-2,3,4,5-Tetrahydropyridine-2-carboxylate + Hydrogen peroxide (R02204, EC 1.5.3.7). Catalysed by sarcosine oxidase / L-pipecolate oxidase: pipox.
  D-Serine <=> Pyruvate. D-Serine <=> Pyruvate + Ammonia (R00221, EC 4.3.1.18). Catalysed by D-serine ammonia-lyase: zgc:162816 (127425915).
  L-Serine <=> Dehydroalanine. L-Serine <=> Dehydroalanine + H2O (R00590, EC 4.3.1.17). Catalysed by L-serine/L-threonine ammonia-lyase: 127411208, sdsl.
  L-Serine <=> L-Cysteine. L-Serine + Hydrogen sulfide <=> L-Cysteine + H2O (R00891, EC 4.2.1.22). Catalysed by cystathionine beta-synthase: cbsa, 127447077, 127448191.
  L-Serine <=> 5,10-Methylenetetrahydromethanopterin. L-Serine + 5,6,7,8-Tetrahydromethanopterin <=> 5,10-Methylenetetrahydromethanopterin + Glycine + H2O (R09099, EC 2.1.2.1). Catalysed by glycine hydroxymethyltransferase: shmt2, 127450141, 127451681.
  UDP-N-acetyl-alpha-D-glucosamine <=> Chitin. UDP-N-acetyl-alpha-D-glucosamine + Chitin <=> UDP + Chitin (R02335, EC 2.4.1.16). Catalysed by chitin synthase: 127411724, chs1 (127413735), 127456473.
  Chitin <=> N-Acetyl-D-glucosamine. Chitin + H2O <=> N-Acetyl-D-glucosamine + Chitin (R01206, EC 3.2.1.14). Catalysed by chitinase: 127419459, 127420389, 127426298, 127426299, 127426300, ovgp1 (127426539), 127426540, 127428131.
  N-Acetyl-D-glucosamine <=> N-Acetyl-D-mannosamine (R01207, EC 5.1.3.8). Catalysed by N-acylglucosamine 2-epimerase: 127414666, renbp (127424547).
  Chitin <=> Chitobiose. Chitin + H2O <=> Chitobiose + Chitin (R02334, EC 3.2.1.14). Catalysed by chitinase: 127419459, 127420389, 127426298, 127426299, 127426300, ovgp1, 127426540, 127428131.
  Chitobiose <=> N-Acetyl-D-glucosamine. Chitobiose + H2O <=> 2 N-Acetyl-D-glucosamine (R00022, EC 3.2.1.52). Catalysed by hexosaminidase: 127419100, 127435567, 127437672, 127440128.
  Uroporphyrinogen I <=> Coproporphyrinogen I. Uroporphyrinogen I <=> Coproporphyrinogen I + 4 CO2 (R04972, EC 4.1.1.37). Catalysed by uroporphyrinogen decarboxylase: 127440472, 127442371.
  Heme <=> Biliverdin. Heme + 3 [Reduced NADPH---hemoprotein reductase] + 3 Oxygen <=> Biliverdin + CO + Fe2+ + 3 [Oxidized NADPH---hemoprotein reductase] + 3 H2O (R00311, EC 1.14.14.18). Catalysed by heme oxygenase 1: 127446208, 127450044, 127452072; heme oxygenase 2: 127438529, 127438955, 127449752, 127452005.
  Heme <=> Cytochrome c. Cytochrome c <=> Apocytochrome c + Heme (R02480, EC 4.4.1.17). Catalysed by cytochrome c heme-lyase: 127431824, 127434476, 127441065, 127442412.
  Heme <=> Heme O. Heme + H2O + trans,trans-Farnesyl diphosphate <=> Heme O + Diphosphate (R07411, EC 2.5.1.141). Catalysed by heme o synthase: 127423654, 127426707.
  Heme O <=> Heme A. Heme O + H2O + 2 Acceptor <=> Heme A + 2 Reduced acceptor (R07412, EC 1.17.99.9). Catalysed by heme a synthase: cox15 (127413623).
  L-Proline <=> Hydroxyproline. L-Proline + 2-Oxoglutarate + Oxygen <=> Hydroxyproline + Succinate + CO2 (R01252, EC 1.14.11.2). Catalysed by prolyl 4-hydroxylase: 127411389, p4ha3 (127422459), p4ha1a (127427114), 127429133, 127430662, 127440336, 127455132.
  Hydroxyproline <=> L-1-Pyrroline-3-hydroxy-5-carboxylate. Hydroxyproline + NAD+ <=> L-1-Pyrroline-3-hydroxy-5-carboxylate + NADH + H+ (R03291, EC 1.5.1.2). Catalysed by pyrroline-5-carboxylate reductase: pycr3, 127426509, 127428195, pycr1a.
  Hydroxyproline <=> L-1-Pyrroline-3-hydroxy-5-carboxylate. Hydroxyproline + NADP+ <=> L-1-Pyrroline-3-hydroxy-5-carboxylate + NADPH + H+ (R03293, EC 1.5.1.2). Catalysed by pyrroline-5-carboxylate reductase: pycr3, 127426509, 127428195, pycr1a.
  Hydroxyproline <=> L-1-Pyrroline-3-hydroxy-5-carboxylate. Hydroxyproline + Quinone <=> L-1-Pyrroline-3-hydroxy-5-carboxylate + Hydroquinone (R03295, EC 1.5.5.3). Catalysed by hydroxyproline dehydrogenase: 127422819, prodh2 (127427392).
  alpha-D-Ribose 1-phosphate <=> D-Ribose 5-phosphate (R01057, EC 5.4.2.2, 5.4.2.7). Catalysed by phosphoglucomutase: 127441043, 127442475, 127446339, 127449662; phosphoglucomutase / phosphopentomutase: pgm2, 127444518.
  UMP <=> UTP. UTP + H2O <=> UMP + Diphosphate (R00662, EC 3.6.1.9, 3.6.1.-). Catalysed by ectonucleotide pyrophosphatase/phosphodiesterase family member 1/3: 127410025, 127415792, 127421610; putative bifunctional nucleoside triphosphate pyrophosphatase / methyltransferase: 127447501, asmtl.
  UMP <=> Uridine. UMP + H2O <=> Uridine + Orthophosphate (R00963, EC 3.1.3.5). Catalysed by 5'-nucleotidase: nt5c1bb, 127412163, nt5c1ba, 127413793, 127413820, 127423181, 127424603, 127425746, 127426638, 127432750, 127434013, 127435718, 127437279, 127444310, 127444926; 5'-nucleotidase: nt5e.
  UMP <=> Uridine. UTP + Uridine <=> UDP + UMP (R00967). Catalysed by uridine kinase: 127410054, 127414832, 127419237, 127420487, 127424198, 127424659, uck1, 127441090, 127442551.
  UMP <=> Uridine. GTP + Uridine <=> GDP + UMP (R00968, EC 2.7.1.48). Catalysed by uridine kinase: 127410054, 127414832, 127419237, 127420487, 127424198, 127424659, uck1, 127441090, 127442551.
  UMP <=> Uridine. ITP + Uridine <=> IDP + UMP (R00970). Catalysed by uridine kinase: 127410054, 127414832, 127419237, 127420487, 127424198, 127424659, uck1, 127441090, 127442551.
  UMP <=> Uridine. dGTP + Uridine <=> dGDP + UMP (R01880). Catalysed by uridine kinase: 127410054, 127414832, 127419237, 127420487, 127424198, 127424659, uck1, 127441090, 127442551.
  UMP <=> Uridine. dTTP + Uridine <=> dTDP + UMP (R02097). Catalysed by uridine kinase: 127410054, 127414832, 127419237, 127420487, 127424198, 127424659, uck1, 127441090, 127442551.
  UMP <=> Uridine. dCTP + Uridine <=> dCDP + UMP (R02327). Catalysed by uridine kinase: 127410054, 127414832, 127419237, 127420487, 127424198, 127424659, uck1, 127441090, 127442551.
  UMP <=> Uridine. dUTP + Uridine <=> dUDP + UMP (R02332). Catalysed by uridine kinase: 127410054, 127414832, 127419237, 127420487, 127424198, 127424659, uck1, 127441090, 127442551.
  Riboflavin <=> FMN. FMN + H2O <=> Riboflavin + Orthophosphate (R00548, EC 3.1.3.2). Catalysed by tartrate-resistant acid phosphatase type 5: 127431818, 127434472, acp5a (127446650); low molecular weight phosphotyrosine protein phosphatase: 127419275, 127419928; lysosomal acid phosphatase: 127433355, acp2 (127455739).
  FAD <=> FMN. FAD + H2O <=> AMP + FMN (R00160, EC 3.6.1.9). Catalysed by ectonucleotide pyrophosphatase/phosphodiesterase family member 1/3: 127410025, 127415792, 127421610.
  Thiamin diphosphate <=> Thiamin monophosphate. Thiamin diphosphate + H2O <=> Thiamin monophosphate + Orthophosphate (R00615, EC 3.6.1.15). Catalysed by nucleoside-triphosphatase: ntpcr.
  Thiamin diphosphate <=> Thiamin triphosphate. Thiamin triphosphate + H2O <=> Thiamin diphosphate + Orthophosphate (R00618, EC 3.6.1.28). Catalysed by thiamine-triphosphatase: thtpa (127434330).
  Thiamin diphosphate <=> Thiamin triphosphate. Thiamin diphosphate + ADP <=> Thiamin triphosphate + AMP (R11319, EC 2.7.4.3). Catalysed by adenylate kinase: 127420823, 127424956, 127426422, 127428370, 127436185, 127439665, 127439711, 127441616, 127441992, 127446344, 127449409, ak7b.
  1-Phosphatidyl-D-myo-inositol <=> Inositol 1-phosphate. 1-Phosphatidyl-D-myo-inositol + H2O <=> Inositol 1-phosphate + 1,2-Diacyl-sn-glycerol (R03332, EC 3.1.4.11, 4.6.1.13). Catalysed by phosphatidylinositol phospholipase C, gamma-1: plcg1, 127419780; 1-phosphatidylinositol phosphodiesterase: si:dkey-266f7.9 (127425630), 127453201, 127454658; phosphatidylinositol phospholipase C, delta: plcd3b, 127431887, plcd1a, plcd4a, 127440276, 127441925, 127447171, plcd4b, 127450134, 127451951; phosphatidylinositol phospholipase C, beta: 127409602, 127410687, 127410688, 127415730, 127415731, 127416509, 127441036, 127455163, 127455164, 127455167; phosphatidylinositol phospholipase C, gamma-2: 127417260, plcg2; phosphatidylinositol phospholipase C, epsilon: 127423120, 127427368; phosphatidylinositol phospholipase C, eta: 127414484, 127416640, 127424720, 127426246, 127427569, 127456374.
  Inositol 1-phosphate <=> myo-Inositol. Inositol 1-phosphate + H2O <=> myo-Inositol + Orthophosphate (R01185, EC 3.1.3.25). Catalysed by myo-inositol-1(or 4)-monophosphatase: 127431514, 127434745, impa1, 127442376.
  myo-Inositol + CDP-diacylglycerol <=> 1-Phosphatidyl-D-myo-inositol. CDP-diacylglycerol + myo-Inositol <=> CMP + 1-Phosphatidyl-D-myo-inositol (R01802, EC 2.7.8.11). Catalysed by CDP-diacylglycerol--inositol 3-phosphatidyltransferase: cdipt (127450532), 127451595.
  1-Phosphatidyl-D-myo-inositol <=> 1-Phosphatidyl-1D-myo-inositol 3-phosphate. ATP + 1-Phosphatidyl-D-myo-inositol <=> ADP + 1-Phosphatidyl-1D-myo-inositol 3-phosphate (R03362, EC 2.7.1.137, 2.7.1.154). Catalysed by phosphatidylinositol 3-kinase: pik3c3 (127411551), 127448304; phosphatidylinositol-4-phosphate 3-kinase: 127416798, pik3c2g (127417417), pik3c2b (127425810), 127427946, 127456523.
  1-Phosphatidyl-D-myo-inositol <=> 1-Phosphatidyl-1D-myo-inositol 3-phosphate. 1-Phosphatidyl-1D-myo-inositol 3-phosphate + H2O <=> 1-Phosphatidyl-D-myo-inositol + Orthophosphate (R03363, EC 3.1.3.64, 3.1.3.67). Catalysed by myotubularin: 127413637, mtm1 (127447036); phosphatidylinositol-3,4,5-trisphosphate 3-phosphatase and dual-specificity protein phosphatase PTEN: ptena (127411162), 127423441, ptenb (127427185), 127455076.
  1-Phosphatidyl-D-myo-inositol <=> 1-Phosphatidyl-1D-myo-inositol 4-phosphate. 1-Phosphatidyl-1D-myo-inositol 4-phosphate + H2O <=> 1-Phosphatidyl-D-myo-inositol + Orthophosphate (R11680, EC 3.1.3.-). Catalysed by phosphatidylinositol 4-phosphatase: inpp5f (127412359), 127414027.
  1-Phosphatidyl-1D-myo-inositol 4-phosphate <=> 1-Phosphatidyl-D-myo-inositol 4,5-bisphosphate. 1-Phosphatidyl-D-myo-inositol 4,5-bisphosphate + H2O <=> 1-Phosphatidyl-1D-myo-inositol 4-phosphate + Orthophosphate (R04404, EC 3.1.3.36). Catalysed by inositol polyphosphate 5-phosphatase INPP5B/F: 127412559, 127417683, inpp5b (127452522), 127453874; inositol polyphosphate 5-phosphatase INPP5E: 127420999, 127439976; synaptojanin: 127432399, 127433723.
  1-Phosphatidyl-1D-myo-inositol 4-phosphate <=> 1-Phosphatidyl-1D-myo-inositol 3,4-bisphosphate. ATP + 1-Phosphatidyl-1D-myo-inositol 4-phosphate <=> ADP + 1-Phosphatidyl-1D-myo-inositol 3,4-bisphosphate (R05795, EC 2.7.1.154). Catalysed by phosphatidylinositol-4-phosphate 3-kinase: 127416798, pik3c2g, pik3c2b, 127427946, 127456523.
  1-Phosphatidyl-1D-myo-inositol 3,4-bisphosphate <=> 1-Phosphatidyl-1D-myo-inositol 3-phosphate. 1-Phosphatidyl-1D-myo-inositol 3,4-bisphosphate + H2O <=> 1-Phosphatidyl-1D-myo-inositol 3-phosphate + Orthophosphate (R07299, EC 3.1.3.66). Catalysed by inositol polyphosphate-4-phosphatase: 127444245, 127445511, 127446613, 127447393, 127448454, 127449222.
  (GlcN)1 (Ino(acyl)-P)1 (Man)4 (EtN)1 (P)1 <=> (GlcN)1 (Ino(acyl)-P)1 (Man)4 (EtN)2 (P)2. Phosphatidylethanolamine + G00140 <=> 1,2-Diacyl-sn-glycerol + G00141 (R05923, EC 2.7.-.-). Catalysed by GPI ethanolamine phosphate transferase 2/3 subunit F: 127423427.
  (GlcN)1 (Ino(acyl)-P)1 (Man)4 (EtN)2 (P)2 <=> (GlcN)1 (Ino(acyl)-P)1 (Man)4 (EtN)3 (P)3. Phosphatidylethanolamine + G00141 <=> 1,2-Diacyl-sn-glycerol + G00151 (R05924, EC 2.7.-.-). Catalysed by GPI ethanolamine phosphate transferase 2/3 subunit F: 127423427; ethanolamine phosphate transferase 2 subunit G: pigg.
  Menaquinone <=> Menaquinol. Menaquinone + H+ + NADH <=> Menaquinol + NAD+ (R02964, EC 1.6.5.2). Catalysed by NAD(P)H dehydrogenase (quinone): 127443063, 127446950, 127447857, 127454808.
  2-Polyprenyl-6-methoxyphenol <=> 2-Polyprenyl-6-methoxy-1,4-benzoquinone. 2-Polyprenyl-6-methoxyphenol + Oxygen <=> 2-Polyprenyl-6-methoxy-1,4-benzoquinone + H2O (R08773, EC 1.14.13.-). Catalysed by 4-hydroxy-3-polyprenylbenzoate 5-hydroxylase / 2-methoxy-6-polyprenylphenol 4-hydroxylase: 127411327, coq6.
  2-Polyprenyl-6-methoxy-1,4-benzoquinone <=> 2-Polyprenyl-3-methyl-6-methoxy-1,4-benzoquinone. 2-Polyprenyl-6-methoxy-1,4-benzoquinone + S-Adenosyl-L-methionine <=> 2-Polyprenyl-3-methyl-6-methoxy-1,4-benzoquinone + S-Adenosyl-L-homocysteine (R08774). Catalysed by 2-methoxy-6-polyprenyl-1,4-benzoquinol methylase: 127425434, 127439588.
  L-Homocysteine <=> L-Methionine. S-Methyl-L-methionine + L-Homocysteine <=> 2 L-Methionine (R11063, EC 2.1.1.10). Catalysed by homocysteine S-methyltransferase: 127446364, 127448768.
  UDP-glucose <=> D-Glucose 1-phosphate. UDP-glucose + H2O <=> UMP + D-Glucose 1-phosphate (R00287, EC 3.6.1.9). Catalysed by ectonucleotide pyrophosphatase/phosphodiesterase family member 1/3: 127410025, 127415792, 127421610.
  Sucrose <=> D-Glucose + D-Fructose. Sucrose + H2O <=> D-Fructose + D-Glucose (R00801, EC 3.2.1.20). Catalysed by maltase-glucoamylase: 127416901, 127456245; lysosomal alpha-glucosidase: gaa2 (127444447), gaa (127450012); neutral alpha-glucosidase C: ganc (127454768).
